SR_BR_Cellulose (itsamit/BovineGut): Phenylalanine, tyrosine and tryptophan biosynthesis
Organism: an organism or community that the file does not name
40 reactions and 37 genes.
The model file names no subsystems; reactions are grouped by the subsystem or pathway that their identifiers have in BiGG, VMH, KEGG or MetaCyc, so a group may be only a fragment of its pathway.

1. ATP:shikimate 3-phosphotransferase, EC 2.7.1.71
   Shikimate + ATP <=> 3-phosphoshikimate + ADP + H+  (c0sr)
   Genes: fig|6666666.1104745.peg.725

2. Phosphoenolpyruvate:3-phosphoshikimate 5-O-(1-carboxyvinyl)-transferase, EC 2.5.1.19
   Phosphoenolpyruvate + 3-phosphoshikimate <=> Phosphate + 5-O--1-Carboxyvinyl-3-phosphoshikimate  (c0sr)

3. 5 O 1 Carboxyvinyl 3 phosphoshikimate phosphate lyase chorismate forming, EC 4.2.3.5
   5-O--1-Carboxyvinyl-3-phosphoshikimate => Phosphate + Chorismate  (c0sr)
   Genes: fig|6666666.1104745.peg.726

4. Chorismate pyruvate-lyase (amino-accepting), EC 4.1.3.27
   L-Glutamine + Chorismate => Anthranilate + Pyruvate + L-Glutamate + H+  (c0sr)
   Genes: (fig|6666666.1104745.peg.2462) and (fig|6666666.1104745.peg.2463)

5. N 5 Phospho D ribosylanthranilate pyrophosphate phosphoribosyl transferase, EC 2.4.2.18
   Anthranilate + PRPP => PPi + H+ + N-5-phosphoribosyl-anthranilate  (c0sr)
   Genes: fig|6666666.1104745.peg.1242

6. N-(5-Phospho-beta-D-ribosyl)anthranilate ketol-isomerase, EC 5.3.1.24
   N-5-phosphoribosyl-anthranilate <=> 1-(2-carboxyphenylamino)-1-deoxyribulose 5-phosphate  (c0sr)
   Genes: fig|6666666.1104745.peg.2341 or fig|6666666.1104745.peg.810 or fig|6666666.1104745.peg.2558 or fig|6666666.1104745.peg.1904

7. 1 2 Carboxyphenylamino 1 deoxy D ribulose 5 phosphate carboxy lyasecyclizing, EC 4.1.1.48
   H+ + 1-(2-carboxyphenylamino)-1-deoxyribulose 5-phosphate => H2O + CO2 + Indoleglycerol phosphate  (c0sr)
   Genes: fig|6666666.1104745.peg.1243

8. 1S 2R 1 C indol 3 ylglycerol 3 phosphate D glyceraldehyde 3 phosphate lyase, EC 4.1.2.8, 4.2.1.20
   Indoleglycerol phosphate <=> Glyceraldehyde3-phosphate + indol  (c0sr)
   Genes: ((fig|6666666.1104745.peg.1245) and (fig|6666666.1104745.peg.1244)) or fig|6666666.1104745.peg.1464

9. L serine hydro lyase adding indole L tryptophan forming, EC 4.2.1.122, 4.2.1.20
   L-Serine + indol => L-Tryptophan + H2O  (c0sr)
   Genes: ((fig|6666666.1104745.peg.1244) and (fig|6666666.1104745.peg.1245)) or fig|6666666.1104745.peg.1464

10. chorismate pyruvate lyase amino accepting anthranilate forming, EC 4.1.3.27
   NH3 + Chorismate => H2O + Pyruvate + H+ + Anthranilate  (c0sr)
   Genes: (fig|6666666.1104745.peg.2463) and (fig|6666666.1104745.peg.2462)

11. Chorismate pyruvatemutase, EC 5.4.99.5
   Chorismate => Prephenate  (c0sr)

12. Prephenate:NAD+ oxidoreductase(decarboxylating), EC 1.3.1.12
   Prephenate + NAD => p-hydroxyphenylpyruvate + NADH + CO2  (c0sr)
   Genes: fig|6666666.1104745.peg.986

13. Prephenate:NADP+ oxidoreductase(decarboxylating), EC 1.3.1.13
   NADP + Prephenate => NADPH + CO2 + p-hydroxyphenylpyruvate  (c0sr)
   Genes: fig|6666666.1104745.peg.986

14. prephenate hydro lyase decarboxylating phenylpyruvate forming, EC 4.2.1.51, 4.2.1.91
   H+ + Prephenate => Phenylpyruvate + H2O + CO2  (c0sr)
   Genes: fig|6666666.1104745.peg.2483 or fig|6666666.1104745.peg.97

15. L arogenate 2 oxoglutarate aminotransferase, EC 2.6.1.57, 2.6.1.78
   Pretyrosine + Oxaloacetate <=> L-Aspartate + Prephenate  (c0sr)
   Genes: fig|6666666.1104745.peg.2901 or fig|6666666.1104745.peg.2553

16. Shikimate NADP plus 3 oxidoreductase, EC 1.1.1.25, 1.1.1.282
   NADP + Shikimate <=> 3-Dehydroshikimate + NADPH + H+  (c0sr)
   Genes: fig|6666666.1104745.peg.1014

17. L arogenate hydro lyase decarboxylating L phenylalanine forming, EC 4.2.1.51, 4.2.1.91
   H+ + Pretyrosine => H2O + CO2 + L-Phenylalanine  (c0sr)
   Genes: fig|6666666.1104745.peg.2483

18. Phosphoenolpyruvate D erythrose 4 phosphate C 1 carboxyvinyltransferase phosphate hydrolysing 2 carboxy 2 oxoethyl forming, EC 2.5.1.54, 4.1.2.15
   H2O + Phosphoenolpyruvate + D-Erythrose4-phosphate => Phosphate + DAHP  (c0sr)
   Genes: unknown gene and (fig|6666666.1104745.peg.96 or fig|6666666.1104745.peg.987) and unknown gene

19. 2 Dehydro 3 deoxy D arabino heptonate 7 phosphate phosphate lyase cyclyzing, EC 4.2.3.4
   DAHP => 5-Dehydroquinate + Phosphate  (c0sr)
   Genes: fig|6666666.1104745.peg.724

20. 3-Dehydroquinate hydro-lyase, EC 4.2.1.10
   5-Dehydroquinate => H2O + 3-Dehydroshikimate  (c0sr)
   Genes: fig|6666666.1104745.peg.2865

21. L arogenate NADP plus oxidoreductase, EC 1.3.1.78, 1.3.1.79
   Pretyrosine + NADP => L-Tyrosine + NADPH + CO2  (c0br)
   Genes: fig|6666666.1104739.peg.535

22. ATP:shikimate 3-phosphotransferase, EC 2.7.1.71
   Shikimate + ATP => 3-phosphoshikimate + ADP + H+  (c0br)
   Genes: fig|6666666.1104739.peg.176

23. Phosphoenolpyruvate:3-phosphoshikimate 5-O-(1-carboxyvinyl)-transferase, EC 2.5.1.19
   Phosphoenolpyruvate + 3-phosphoshikimate <=> Phosphate + 5-O--1-Carboxyvinyl-3-phosphoshikimate  (c0br)

24. 5 O 1 Carboxyvinyl 3 phosphoshikimate phosphate lyase chorismate forming, EC 4.2.3.5
   5-O--1-Carboxyvinyl-3-phosphoshikimate => Phosphate + Chorismate  (c0br)
   Genes: fig|6666666.1104739.peg.175

25. Chorismate pyruvate-lyase (amino-accepting), EC 4.1.3.27
   L-Glutamine + Chorismate => Pyruvate + L-Glutamate + H+ + Anthranilate  (c0br)
   Genes: (fig|6666666.1104739.peg.270) and (fig|6666666.1104739.peg.1165)

26. N 5 Phospho D ribosylanthranilate pyrophosphate phosphoribosyl transferase, EC 2.4.2.18
   Anthranilate + PRPP => N-5-phosphoribosyl-anthranilate + PPi + H+  (c0br)
   Genes: fig|6666666.1104739.peg.488

27. N-(5-Phospho-beta-D-ribosyl)anthranilate ketol-isomerase, EC 5.3.1.24
   N-5-phosphoribosyl-anthranilate <=> 1-(2-carboxyphenylamino)-1-deoxyribulose 5-phosphate  (c0br)

28. 1 2 Carboxyphenylamino 1 deoxy D ribulose 5 phosphate carboxy lyasecyclizing, EC 4.1.1.48
   1-(2-carboxyphenylamino)-1-deoxyribulose 5-phosphate + H+ => H2O + CO2 + Indoleglycerol phosphate  (c0br)
   Genes: fig|6666666.1104739.peg.271

29. 1S 2R 1 C indol 3 ylglycerol 3 phosphate D glyceraldehyde 3 phosphate lyase, EC 4.1.2.8, 4.2.1.20
   Indoleglycerol phosphate <=> Glyceraldehyde3-phosphate + indol  (c0br)
   Genes: (fig|6666666.1104739.peg.272) and (fig|6666666.1104739.peg.271)

30. L serine hydro lyase adding indole L tryptophan forming, EC 4.2.1.122, 4.2.1.20
   L-Serine + indol => H2O + L-Tryptophan  (c0br)
   Genes: (fig|6666666.1104739.peg.272) and (fig|6666666.1104739.peg.271)

31. chorismate pyruvate lyase amino accepting anthranilate forming, EC 4.1.3.27
   NH3 + Chorismate => H2O + Pyruvate + H+ + Anthranilate  (c0br)
   Genes: (fig|6666666.1104739.peg.1165) and (fig|6666666.1104739.peg.270)

32. Chorismate pyruvatemutase, EC 5.4.99.5
   Chorismate => Prephenate  (c0br)

33. prephenate hydro lyase decarboxylating phenylpyruvate forming, EC 4.2.1.51, 4.2.1.91
   Prephenate + H+ => Phenylpyruvate + H2O + CO2  (c0br)
   Genes: fig|6666666.1104739.peg.536

34. L arogenate 2 oxoglutarate aminotransferase, EC 2.6.1.57, 2.6.1.78
   Oxaloacetate + Pretyrosine <=> L-Aspartate + Prephenate  (c0br)
   Genes: fig|6666666.1104739.peg.1601

35. Prephenate:NAD+ oxidoreductase(decarboxylating), EC 1.3.1.12
   NAD + Prephenate => NADH + CO2 + p-hydroxyphenylpyruvate  (c0br)

36. Shikimate NADP plus 3 oxidoreductase, EC 1.1.1.25, 1.1.1.282
   NADP + Shikimate <=> 3-Dehydroshikimate + NADPH + H+  (c0br)
   Genes: fig|6666666.1104739.peg.387

37. Phosphoenolpyruvate D erythrose 4 phosphate C 1 carboxyvinyltransferase phosphate hydrolysing 2 carboxy 2 oxoethyl forming, EC 2.5.1.54, 4.1.2.15
   H2O + Phosphoenolpyruvate + D-Erythrose4-phosphate => Phosphate + DAHP  (c0br)
   Genes: (fig|6666666.1104739.peg.994 or fig|6666666.1104739.peg.995) and unknown genes

38. 2 Dehydro 3 deoxy D arabino heptonate 7 phosphate phosphate lyase cyclyzing, EC 4.2.3.4
   DAHP => 5-Dehydroquinate + Phosphate  (c0br)
   Genes: fig|6666666.1104739.peg.176

39. 3-Dehydroquinate hydro-lyase, EC 4.2.1.10
   5-Dehydroquinate => H2O + 3-Dehydroshikimate  (c0br)
   Genes: fig|6666666.1104739.peg.177

40. L-arogenate:NAD+ oxidoreductase, EC 1.3.1.43, 1.3.1.79
   NAD + Pretyrosine => NADH + CO2 + L-Tyrosine  (c0br)
   Genes: fig|6666666.1104739.peg.535

Genes: fig|6666666.1104745.peg.1245, fig|6666666.1104745.peg.1244, fig|6666666.1104745.peg.1464, fig|6666666.1104745.peg.725, fig|6666666.1104745.peg.986, fig|6666666.1104745.peg.724, fig|6666666.1104745.peg.2462, fig|6666666.1104745.peg.2463, fig|6666666.1104745.peg.1014, fig|6666666.1104745.peg.2483, fig|6666666.1104745.peg.97, fig|6666666.1104745.peg.726, fig|6666666.1104745.peg.2901, fig|6666666.1104745.peg.2553, fig|6666666.1104745.peg.2341, fig|6666666.1104745.peg.810, fig|6666666.1104745.peg.2558, fig|6666666.1104745.peg.1904, fig|6666666.1104745.peg.1242, fig|6666666.1104745.peg.2865, fig|6666666.1104745.peg.96, fig|6666666.1104745.peg.987, fig|6666666.1104745.peg.1243, fig|6666666.1104739.peg.272, fig|6666666.1104739.peg.271, fig|6666666.1104739.peg.535, fig|6666666.1104739.peg.176, fig|6666666.1104739.peg.270, fig|6666666.1104739.peg.1165, fig|6666666.1104739.peg.387, fig|6666666.1104739.peg.536, fig|6666666.1104739.peg.175, fig|6666666.1104739.peg.1601, fig|6666666.1104739.peg.488, fig|6666666.1104739.peg.177, fig|6666666.1104739.peg.994, fig|6666666.1104739.peg.995